iSynCJ816 (SBRG/bigg_models_data): Inorganic Ion Transport and Metabolism
Organism: Synechocystis sp. PCC 6803
12 reactions and 46 genes.
The model file names no subsystems; reactions are grouped by the subsystem or pathway that their identifiers have in BiGG, VMH, KEGG or MetaCyc, so a group may be only a fragment of its pathway.

reaction | equation | compartment | EC | gene rule | PMID
NH4tpp: ammonia ireversible transport (periplasm) | H+ [periplasm] + NH4+ [periplasm] -> H+ [cytosol] + NH4+ [cytosol] | several | - | sll0108 or sll0537 or sll1017 | -
SULabcpp: sulfate transport via ABC system (periplasm) | ATP [cytosol] + H2O [cytosol] + Sulfate [periplasm] -> ADP [cytosol] + H+ [cytosol] + Orthophosphate [cytosol] + Sulfate [cytosol] | several | 3.6.3.25 | slr1452 and slr1453 and slr1454 and slr1455 | -
PIuabcpp: phosphate transport via ABC system (uptake, periplasm) | ATP [cytosol] + H2O [cytosol] + Orthophosphate [periplasm] -> ADP [cytosol] + H+ [cytosol] + 2 Orthophosphate [cytosol] | several | 3.6.3.27 | (sll0540 and sll0679 and sll0680 and sll0681 and sll0682 and sll0683 and sll0684) or (slr1247 and slr1248 and slr1249 and slr1250) | -
Kabcpp: potassium transport via ABC system (periplasm) | ATP [cytosol] + H2O [cytosol] + Potassium cation [periplasm] -> ADP [cytosol] + H+ [cytosol] + Potassium cation [cytosol] + Orthophosphate [cytosol] | several | 3.6.3.10, 3.6.3.12 | slr1728 and slr1729 and slr1730 and slr1731 and slr0773 | -
COBALT2abcpp: Cobalt (Co+2) ABC transporter (periplasm) | ATP [cytosol] + Cobalt ion [cytosol] + H2O [cytosol] -> ADP [cytosol] + Cobalt ion [periplasm] + H+ [cytosol] + Orthophosphate [cytosol] | several | - | (sll0383 and sll0384 and sll0385 and slr1978 and sll1623 and slr0354) or slr0797 | -
FE2abcpp: iron (II) transport via ABC system (periplasm) | ATP [cytosol] + Fe2+ [periplasm] + H2O [cytosol] -> ADP [cytosol] + Fe2+ [cytosol] + H+ [cytosol] + Orthophosphate [cytosol] | several | - | slr1392 | -
MG2tpp: magnesium (+2) transport in via P-type Atpase | ATP [cytosol] + H2O [cytosol] + Magnesium cation [periplasm] -> ADP [cytosol] + H+ [cytosol] + Magnesium cation [cytosol] + Orthophosphate [cytosol] | several | - | slr0014 and slr1216 | -
CA2t3pp: calcium (Ca+2) transport out via proton antiport (periplasm) | Calcium cation [cytosol] + H+ [periplasm] -> Calcium cation [periplasm] + H+ [cytosol] | several | - | slr1336 | -
NAt3pp: sodium transport out via proton antiport (cytoplasm to periplasm) | H+ [periplasm] + Sodium cation [cytosol] <-> H+ [cytosol] + Sodium cation [periplasm] | several | - | slr1727 or sll0273 or slr1595 or sll0689 or slr0415 or sll0556 | -
MOBDabcpp: molybdate transport via ABC system (periplasm) | ATP [cytosol] + H2O [cytosol] + Molybdate [periplasm] -> ADP [cytosol] + H+ [cytosol] + Molybdate [cytosol] + Orthophosphate [cytosol] | several | 3.6.3.29 | sll0738 and sll0739 | -
ZNabcpp: zinc (Zn+2) transport via ABC system (periplasm) | ATP [cytosol] + H2O [cytosol] + Zinc cation [periplasm] -> ADP [cytosol] + H+ [cytosol] + Orthophosphate [cytosol] + Zinc cation [cytosol] | several | 3.6.3.5 | slr2043 and slr2044 and slr2045 | -
ZN2abcpp: zinc (Zn+2) transport via ABC system (ATPase, exporting) | ATP [cytosol] + H2O [cytosol] + Zinc cation [cytosol] -> ADP [cytosol] + H+ [cytosol] + Orthophosphate [cytosol] + Zinc cation [periplasm] | several | 3.6.3.5 | slr0798 or slr0797 | -

Genes: sll0108, sll0537, sll1017, slr1452, slr1453, slr1454, slr1455, sll0540, sll0679, sll0680, sll0681, sll0682, sll0683, sll0684, slr1247, slr1248, slr1249, slr1250, slr1728, slr1729, slr1730, slr1731, slr0773, slr2043, slr2044, slr2045, slr0798, slr0797, sll0383, sll0384, sll0385, slr1978, sll1623, slr0354, slr1392, slr0014, slr1216, slr1336, slr1727, sll0273, slr1595, sll0689, slr0415, sll0556, sll0738, sll0739